Lipopolysaccharide Biosynthesis   Recycling in an organism or community that the file does not name
Subsystem of iSbBS512_1146 (pascalaldo/bigg_models_data), a genome-scale metabolic model of an organism or community that the file does not name. It holds 8 reactions and 4 genes.

1. glucosyltransferase I LPS R1 core synthesis (GLCR1TRB1)
   R1 glucosyl inner core oligosaccharide lipid A with laurate + UDPglucose -> UDP + R1 glucosyl glucosyl inner core oligosaccharide lipid A with laurate + H+  (cytosol)
   Genes: SbBS512_E4050

2. galactosyltransferase I LPS R1 core synthesis (GALR1TRB1)
   R1 glucosyl glucosyl glucosyl inner core oligosaccharide lipid A with laurate + UDPgalactose -> UDP + H+ + R1 galactosyl glucosyl glucosyl glucosyl inner core oligosaccharide lipid A with laurate  (cytosol)
   Genes: SbBS512_E4053

3. galactosyltransferase II LPS R1 core synthesis (GALR1TRB2)
   UDPgalactose + R1 galactosyl glucosyl glucosyl glucosyl inner core oligosaccharide lipid A with laurate -> UDP + H+ + core oligosaccharide lipid A with laurate  (cytosol)
   Genes: SbBS512_E4051

4. LPS heptose kinase II LPS core synthesis (HEPKB2)
   heptosyl phospho heptosyl heptosyl kdo2 lipidA with laurate + ATP -> ADP + H+ + R1 inner core oligosaccharide lipid A E coli with laurate  (cytosol)
   Genes: SbBS512_E4052

5. glucosyltransferase I LPS R1 core synthesis (GLCR1TRA1)
   R1 glucosyl inner core oligosaccharide lipid A + UDPglucose -> UDP + R1 glucosyl glucosyl inner core oligosaccharide lipid A + H+  (cytosol)
   Genes: SbBS512_E4050

6. LPS heptose kinase II LPS core synthesis (HEPKA2)
   ATP + heptosyl phospho heptosyl heptosyl kdo2 lipidA -> ADP + H+ + R1 inner core oligosaccharide lipid A E coli  (cytosol)
   Genes: SbBS512_E4052

7. galactosyltransferase I LPS R1 core synthesis (GALR1TRA1)
   UDPgalactose + R1 glucosyl glucosyl glucosyl inner core oligosaccharide lipid A -> UDP + R1 galactosyl glucosyl glucosyl glucosyl inner core oligosaccharide lipid A + H+  (cytosol)
   Genes: SbBS512_E4053

8. galactosyltransferase II LPS R1 core synthesis (GALR1TRA2)
   R1 galactosyl glucosyl glucosyl glucosyl inner core oligosaccharide lipid A + UDPgalactose -> UDP + core oligosaccharide lipid A + H+  (cytosol)
   Genes: SbBS512_E4051

Genes: SbBS512_E4050, SbBS512_E4051, SbBS512_E4053, SbBS512_E4052